One subsystem of bin24.mdl (vicru93/Community-scale-metabolic-modelling-in-AD), a genome-scale metabolic model of an organism or community that the file does not name: 3 reactions and 4 genes.
The model file names no subsystems; reactions are grouped by the subsystem or pathway that their identifiers have in BiGG, VMH, KEGG or MetaCyc, so a group may be only a fragment of its pathway.

reaction | equation | compartment | EC | gene rule | PMID
L-Lysine 2,3-aminomutase | L-Lysine <=> L-beta-Lysine | cytosol | 5.4.3.2 | bin24_SPAdes_re-assembly_contigs.fa_assembly.RAST.CDS.1212 and bin24_SPAdes_re-assembly_contigs.fa_assembly.RAST.CDS.1212_mRNA | -
Butanoyl-CoA:acetoacetate CoA-transferase | Butyrate + Acetoacetyl-CoA => Butyryl-CoA + Acetoacetate | cytosol | 2.8.3.9 | bin24_SPAdes_re-assembly_contigs.fa_assembly.RAST.CDS.1199_mRNA and bin24_SPAdes_re-assembly_contigs.fa_assembly.RAST.CDS.1199 | -
6-Amino-2-oxohexanoate cyclation | 2-Oxo-6-aminocaproate => H2O + H+ + delta1-Piperideine-2-carboxylate | cytosol | - | - | -

Genes: bin24_SPAdes_re-assembly_contigs.fa_assembly.RAST.CDS.1212, bin24_SPAdes_re-assembly_contigs.fa_assembly.RAST.CDS.1212_mRNA, bin24_SPAdes_re-assembly_contigs.fa_assembly.RAST.CDS.1199_mRNA, bin24_SPAdes_re-assembly_contigs.fa_assembly.RAST.CDS.1199

Subsystem: Lysine degradation